One subsystem of Generated by homology with MetaCyc database (JunGeng/Microbiota-D3), a genome-scale metabolic model of Bacteroides caccae: 3 reactions and 5 genes.

- 5-METHYL-THF-GLU-N + L-homocysteine → L-methionine + H4PteGlun in the system. cob(I)alamin-dependent methionine synthase (EC 2.1.1.13), encoded by WP_005677729.1 or WP_005677798.1. Rhea 11173; KEGG R00946.
- ATP + L-aspartate → ADP + L-aspartyl-4-phosphate in the system. aspartate kinase;aspartokinase (EC 2.7.2.4), encoded by WP_005677099.1 or WP_005678111.1. Rhea 23779; KEGG R00480.
- L-aspartate 4-semialdehyde + NADP+ + phosphate ⇌ L-aspartyl-4-phosphate + NADPH + H+ in the system. aspartate semialdehyde dehydrogenase;aspartate-beta-semialdehyde dehydrogenase;aspartate-semialdehyde dehydrogenase (EC 1.2.1.11), encoded by WP_005678936.1. Rhea 24287; KEGG R02291.

Genes: WP_005677729.1, WP_005677798.1, WP_005677099.1, WP_005678111.1, WP_005678936.1

Subsystem: L-methionine biosynthesis IV (archaea)